A KEGG organism pathway
Organism: Vibrio cholerae O1 M66-2 (Prokaryotes > Bacteria > other Gammaproteobacteria > Vibrio)
The steps and any description are KEGG's general ones. This genome's genes are matched to them by orthology.

## Reactions
- UDP-N-acetyl-alpha-D-glucosamine => UDP-N-acetyl-3-(1-carboxyvinyl)-D-glucosamine. Phosphoenolpyruvate + UDP-N-acetyl-alpha-D-glucosamine <=> UDP-N-acetyl-3-(1-carboxyvinyl)-D-glucosamine + Orthophosphate (R00660, EC 2.5.1.7). Catalysed by UDP-N-acetylglucosamine 1-carboxyvinyltransferase: murA (VCM66_2436).
- UDP-N-acetyl-3-(1-carboxyvinyl)-D-glucosamine => UDP-N-acetylmuramate. UDP-N-acetylmuramate + NAD+ <=> UDP-N-acetyl-3-(1-carboxyvinyl)-D-glucosamine + NADH + H+ (R03191, EC 1.3.1.98). Catalysed by UDP-N-acetylmuramate dehydrogenase: murB (VCM66_0302).
- UDP-N-acetylmuramate => UDP-N-acetylmuramoyl-L-alanine. ATP + UDP-N-acetylmuramate + L-Alanine <=> ADP + Orthophosphate + UDP-N-acetylmuramoyl-L-alanine (R03193, EC 6.3.2.8). Catalysed by UDP-N-acetylmuramate--alanine ligase: murC (VCM66_2323).
- UDP-N-acetylmuramoyl-L-alanine => UDP-N-acetylmuramoyl-L-alanyl-D-glutamate. ATP + UDP-N-acetylmuramoyl-L-alanine + D-Glutamate <=> ADP + Orthophosphate + UDP-N-acetylmuramoyl-L-alanyl-D-glutamate (R02783, EC 6.3.2.9). Catalysed by UDP-N-acetylmuramoylalanine--D-glutamate ligase: murD (VCM66_2326).
- UDP-N-acetylmuramoyl-L-alanyl-gamma-D-glutamyl-L-lysine + D-Alanyl-D-alanine => UDPMurNAc(oyl-L-Ala-D-gamma-Glu-L-Lys-D-Ala-D-Ala). ATP + UDP-N-acetylmuramoyl-L-alanyl-gamma-D-glutamyl-L-lysine + D-Alanyl-D-alanine <=> ADP + Orthophosphate + UDPMurNAc(oyl-L-Ala-D-gamma-Glu-L-Lys-D-Ala-D-Ala) (R04573, EC 6.3.2.10). Catalysed by UDP-N-acetylmuramoyl-tripeptide--D-alanyl-D-alanine ligase: murF (VCM66_2328).
- UDPMurNAc(oyl-L-Ala-D-gamma-Glu-L-Lys-D-Ala-D-Ala) + di-trans,poly-cis-Undecaprenyl phosphate => MurAc(oyl-L-Ala-D-gamma-Glu-L-Lys-D-Ala-D-Ala)-diphospho-undecaprenol. UDPMurNAc(oyl-L-Ala-D-gamma-Glu-L-Lys-D-Ala-D-Ala) + di-trans,poly-cis-Undecaprenyl phosphate <=> UMP + MurAc(oyl-L-Ala-D-gamma-Glu-L-Lys-D-Ala-D-Ala)-diphospho-undecaprenol (R05629, EC 2.7.8.13). Catalysed by phospho-N-acetylmuramoyl-pentapeptide-transferase: mraY (VCM66_2327).
- MurAc(oyl-L-Ala-D-gamma-Glu-L-Lys-D-Ala-D-Ala)-diphospho-undecaprenol => Undecaprenyl-diphospho-N-acetylmuramoyl-(N-acetylglucosamine)-L-alanyl-gamma-D-glutamyl-L-lysyl-D-alanyl-D-alanine. MurAc(oyl-L-Ala-D-gamma-Glu-L-Lys-D-Ala-D-Ala)-diphospho-undecaprenol + UDP-N-acetyl-alpha-D-glucosamine <=> Undecaprenyl-diphospho-N-acetylmuramoyl-(N-acetylglucosamine)-L-alanyl-gamma-D-glutamyl-L-lysyl-D-alanyl-D-alanine + UDP (R05662, EC 2.4.1.227). Catalysed by UDP-N-acetylglucosamine--N-acetylmuramyl-(pentapeptide) pyrophosphoryl-undecaprenol N-acetylglucosamine transferase: murG (VCM66_2324).
- UDP-N-acetylmuramoyl-L-alanyl-D-glutamate => UDP-N-acetylmuramoyl-L-alanyl-gamma-D-glutamyl-meso-2,6-diaminopimelate. ATP + UDP-N-acetylmuramoyl-L-alanyl-D-glutamate + meso-2,6-Diaminoheptanedioate <=> ADP + Orthophosphate + UDP-N-acetylmuramoyl-L-alanyl-gamma-D-glutamyl-meso-2,6-diaminopimelate (R02788, EC 6.3.2.13). Catalysed by UDP-N-acetylmuramoyl-L-alanyl-D-glutamate--2,6-diaminopimelate ligase: murE (VCM66_2329).
- UDP-N-acetylmuramoyl-L-alanyl-gamma-D-glutamyl-meso-2,6-diaminopimelate + D-Alanyl-D-alanine => UDP-N-acetylmuramoyl-L-alanyl-D-glutamyl-6-carboxy-L-lysyl-D-alanyl-D-alanine. ATP + UDP-N-acetylmuramoyl-L-alanyl-gamma-D-glutamyl-meso-2,6-diaminopimelate + D-Alanyl-D-alanine <=> ADP + Orthophosphate + UDP-N-acetylmuramoyl-L-alanyl-D-glutamyl-6-carboxy-L-lysyl-D-alanyl-D-alanine (R04617, EC 6.3.2.10). Catalysed by UDP-N-acetylmuramoyl-tripeptide--D-alanyl-D-alanine ligase: murF.
- UDP-N-acetylmuramoyl-L-alanyl-D-glutamyl-6-carboxy-L-lysyl-D-alanyl-D-alanine + di-trans,poly-cis-Undecaprenyl phosphate => Undecaprenyl-diphospho-N-acetylmuramoyl-L-alanyl-D-glutamyl-meso-2,6-diaminopimeloyl-D-alanyl-D-alanine. UDP-N-acetylmuramoyl-L-alanyl-D-glutamyl-6-carboxy-L-lysyl-D-alanyl-D-alanine + di-trans,poly-cis-Undecaprenyl phosphate <=> UMP + Undecaprenyl-diphospho-N-acetylmuramoyl-L-alanyl-D-glutamyl-meso-2,6-diaminopimeloyl-D-alanyl-D-alanine (R05630, EC 2.7.8.13). Catalysed by phospho-N-acetylmuramoyl-pentapeptide-transferase: mraY.
- Undecaprenyl-diphospho-N-acetylmuramoyl-L-alanyl-D-glutamyl-meso-2,6-diaminopimeloyl-D-alanyl-D-alanine => Undecaprenyl-diphospho-N-acetylmuramoyl-(N-acetylglucosamine)-L-alanyl-D-glutamyl-meso-2,6-diaminopimeloyl-D-alanyl-D-alanine. Undecaprenyl-diphospho-N-acetylmuramoyl-L-alanyl-D-glutamyl-meso-2,6-diaminopimeloyl-D-alanyl-D-alanine + UDP-N-acetyl-alpha-D-glucosamine <=> Undecaprenyl-diphospho-N-acetylmuramoyl-(N-acetylglucosamine)-L-alanyl-D-glutamyl-meso-2,6-diaminopimeloyl-D-alanyl-D-alanine + UDP (R05032, EC 2.4.1.227). Catalysed by UDP-N-acetylglucosamine--N-acetylmuramyl-(pentapeptide) pyrophosphoryl-undecaprenol N-acetylglucosamine transferase: murG.
- UDP-N-acetyl-3-(1-carboxyvinyl)-D-glucosamine => UDP-N-acetylmuramate. UDP-N-acetylmuramate + NADP+ <=> UDP-N-acetyl-3-(1-carboxyvinyl)-D-glucosamine + NADPH + H+ (R03192, EC 1.3.1.98). Catalysed by UDP-N-acetylmuramate dehydrogenase: murB.
- D-Alanine <=> D-Alanyl-D-alanine. ATP + 2 D-Alanine <=> ADP + Orthophosphate + D-Alanyl-D-alanine (R01150, EC 6.3.2.4). Catalysed by D-alanine-D-alanine ligase: ddlA (VCM66_A0531).
- trans,trans-Farnesyl diphosphate => di-trans,poly-cis-Undecaprenyl diphosphate. trans,trans-Farnesyl diphosphate + 8 Isopentenyl diphosphate <=> di-trans,poly-cis-Undecaprenyl diphosphate + 8 Diphosphate (R06447, EC 2.5.1.31). Catalysed by undecaprenyl diphosphate synthase: uppS (VCM66_2179).
- di-trans,poly-cis-Undecaprenyl diphosphate => di-trans,poly-cis-Undecaprenyl phosphate. di-trans,poly-cis-Undecaprenyl diphosphate + H2O <=> di-trans,poly-cis-Undecaprenyl phosphate + Orthophosphate (R05627, EC 3.6.1.27). Catalysed by undecaprenyl-diphosphatase: VCM66_0484; undecaprenyl-diphosphatase: VCM66_2410.

## Other genes on the map
- mrcA (VCM66_2555): penicillin-binding protein 1A [K05366; EC 2.4.99.28, 3.4.16.4]
- mrcB (VCM66_0560): penicillin-binding protein 1B [K05365; EC 2.4.99.28, 3.4.16.4]
- mrdA (VCM66_0906): penicillin-binding protein 2 [K05515; EC 3.4.16.4]
- ftsI (VCM66_2330): penicillin-binding protein 3 [K03587; EC 3.4.16.4]
- dacA-1 (VCM66_0903): D-alanyl-D-alanine carboxypeptidase [K07258; EC 3.4.16.4]
- dacA-2 (VCM66_A0266): D-alanyl-D-alanine carboxypeptidase [K07258; EC 3.4.16.4]
- dacB (VCM66_0590): D-alanyl-D-alanine carboxypeptidase/D-alanyl-D-alanine-endopeptidase [K07259; EC 3.4.16.4, 3.4.21.-]

The pathway described above: Peptidoglycan biosynthesis - Vibrio cholerae O1 M66-2
KEGG pathway vcm00550
Class: Metabolism > Glycan biosynthesis and metabolism
